Path2Models BMID000000140836: Glycolysis / Gluconeogenesis
Organism: Kluyveromyces lactis (strain ATCC 8585 / CBS 2359 / DSM 70799 / NBRC 1267 / NRRL Y-1140 / WM37)
41 reactions and 49 genes.
The model assigns no subsystems; reactions are grouped by the KEGG pathway of their KEGG reaction, so a group may be only a fragment of its pathway. Arrows are two-way because the pipeline did not curate directions.

1. D-fructose-1,6-bisphosphate D-glyceraldehyde-3-phosphate-lyase (glycerone-phosphate-forming), EC 4.1.2.13
   D-fructofuranose 1,6-bisphosphate(4-) <-> D-glyceraldehyde 3-phosphate + glycerone phosphate  (intracellular)
   Genes: KLLA0E07569g

2. D-glyceraldehyde-3-phosphate:NAD+ oxidoreductase (phosphorylating), EC 1.2.1.12, 1.2.1.13, 1.2.1.59
   H(+) + NADH(2-) + 3-phosphonato-D-glyceroyl phosphate(4-) <-> D-glyceraldehyde 3-phosphate + NAD(+) + phosphate  (intracellular)
   Genes: KLLA0A11858g or KLLA0F09141g or KLLA0F20988g

3. D-glyceraldehyde-3-phosphate aldose-ketose-isomerase, EC 5.3.1.1
   glycerone phosphate <-> D-glyceraldehyde 3-phosphate  (intracellular)
   Genes: KLLA0F18832g

4. D-glyceraldehyde-3-phosphate:NADP+ oxidoreductase (phosphorylating), EC 1.2.1.13, 1.2.1.59
   H(+) + 3-phosphonato-D-glyceroyl phosphate(4-) + NADPH <-> NADP(+) + D-glyceraldehyde 3-phosphate + phosphate  (intracellular)
   Genes: KLLA0A11858g or KLLA0F09141g or KLLA0F20988g

5. Acetaldehyde:NADP+ oxidoreductase, EC 1.2.1.3, 1.2.1.4, 1.2.1.5
   H2O + NADP(+) + acetaldehyde <-> 2 H(+) + acetate + NADPH  (intracellular)
   Genes: KLLA0D09999g or KLLA0C07777g or KLLA0E23057g or KLLA0F00440g

6. Acetaldehyde:NAD+ oxidoreductase, EC 1.17.1.4, 1.2.1.18, 1.2.1.19, 1.2.1.21, 1.2.1.22, 1.2.1.24, 1.2.1.28, 1.2.1.3, 1.2.1.31, 1.2.1.32, 1.2.1.36, 1.2.1.39, 1.2.1.41, 1.2.1.46, 1.2.1.47, 1.2.1.48, 1.2.1.5, 1.2.1.69, 1.2.1.8, 1.5.1.12
   H2O + acetaldehyde + NAD(+) <-> 2 H(+) + NADH(2-) + acetate  (intracellular)
   Genes: KLLA0C07777g or KLLA0E23057g or KLLA0F00440g or KLLA0D09999g

7. Acetate:CoA ligase (AMP-forming), EC 6.2.1.1
   diphosphate(3-) + AMP + acetyl-CoA(4-) <-> CoA + acetate + ATP  (intracellular)
   Genes: KLLA0A03333g or KLLA0D17336g

8. Acetate:CoA ligase (ADP-forming), EC 6.2.1.13
   CoA + acetate + ATP <-> acetyl-CoA(4-) + ADP + phosphate  (intracellular)
   Genes: KLLA0A03333g or KLLA0D17336g

9. acetyl-CoA:enzyme N6-(dihydrolipoyl)lysine S-acetyltransferase, EC 2.3.1.12
   dihydrolipoylprotein + acetyl-CoA(4-) <-> CoA + [Dihydrolipoyllysine-residue acetyltransferase] S-acetyldihydrolipoyllysine  (intracellular)
   Genes: KLLA0E09791g or KLLA0F04741g or KLLA0D11154g or KLLA0E16303g or KLLA0F09603g or KLLA0F12001g

10. R03270, EC 1.2.4.1
   H(+) + [Dihydrolipoyllysine-residue acetyltransferase] S-acetyldihydrolipoyllysine + Thiamine diphosphate <-> 2-Hydroxyethyl-ThPP + Enzyme N6-(lipoyl)lysine  (intracellular)
   Genes: KLLA0F09603g or KLLA0F12001g or KLLA0D11154g or KLLA0E09791g or KLLA0E16303g or KLLA0F04741g

11. R00755, EC 4.1.1.1
   H(+) + acetaldehyde + Thiamine diphosphate <-> 2-Hydroxyethyl-ThPP  (intracellular)
   Genes: KLLA0E16303g

12. pyruvate:thiamin diphosphate acetaldehydetransferase (decarboxylating), EC 1.2.4.1, 2.2.1.6, 4.1.1.1
   H(+) + H(+) + pyruvate + Thiamine diphosphate <-> CO(2) + 2-Hydroxyethyl-ThPP  (intracellular)
   Genes: KLLA0E16303g or KLLA0F09603g or KLLA0F12001g or KLLA0B12584g or KLLA0F12364g or KLLA0D11154g or KLLA0E09791g or KLLA0F04741g

13. ATP:oxaloacetate carboxy-lyase (transphosphorylating;phosphoenolpyruvate-forming), EC 4.1.1.49
   CO(2) + ADP + phosphoenolpyruvate <-> ATP + oxaloacetate  (intracellular)
   Genes: KLLA0A00484g

14. GTP:oxaloacetate carboxy-lyase (adding GTP;phosphoenolpyruvate-forming), EC 4.1.1.32
   H(+) + oxaloacetate + GTP <-> CO(2) + GDP(2-) + phosphoenolpyruvate  (intracellular)
   Genes: KLLA0A00484g

15. pyruvate:ferredoxin 2-oxidoreductase (CoA-acetylating), EC 1.2.7.-, 1.2.7.1
   H(+) + CO(2) + reduced ferredoxin + acetyl-CoA(4-) <-> CoA + oxidized ferredoxin + pyruvate  (intracellular)
   Genes: KLLA0D11154g or KLLA0E09791g or KLLA0F04741g or KLLA0F09603g or KLLA0F12001g

16. ATP:pyruvate 2-O-phosphotransferase, EC 2.7.1.40
   pyruvate + ATP <-> H(+) + ADP + phosphoenolpyruvate  (intracellular)
   Genes: KLLA0F23397g or KLLA0D03696g

17. 2-phospho-D-glycerate hydro-lyase (phosphoenolpyruvate-forming), EC 4.2.1.11
   H2O + phosphoenolpyruvate <-> 2-phospho-D-glycerate  (intracellular)
   Genes: KLLA0A09185g

18. 2-Phospho-D-glycerate 2,3-phosphomutase, EC 5.4.2.1, 5.4.2.4
   3-phospho-D-glycerate <-> 2-phospho-D-glycerate  (intracellular)
   Genes: KLLA0C04081g or KLLA0C06908g or KLLA0E11859g or KLLA0E14961g

19. ITP:oxaloacetate carboxy-lyase (adding ITP; phosphoenolpyruvate-forming), EC 4.1.1.32, 4.1.1.49
   H(+) + CO(2) + phosphoenolpyruvate + IDP <-> ITP(3-) + oxaloacetate  (intracellular)
   Genes: KLLA0A00484g

20. (S)-Lactate:NAD+ oxidoreductase, EC 1.1.1.27
   H(+) + NADH(2-) + pyruvate <-> (S)-lactate + NAD(+)  (intracellular)
   Genes: KLLA0D02640g

21. ethanol:NAD+ oxidoreductase, EC 1.1.1.1, 1.1.1.6, 1.1.1.71, 1.1.1.78
   H(+) + NADH(2-) + acetaldehyde <-> ethanol + NAD(+)  (intracellular)
   Genes: KLLA0B00451g or KLLA0B09064g or KLLA0C19382g or KLLA0D12342g or KLLA0F13530g or KLLA0F18260g or KLLA0F21010g or KLLA0E19889g

22. Ethanol:NADP+ oxidoreductase, EC 1.1.1.1, 1.1.1.184, 1.1.1.191, 1.1.1.2, 1.1.1.21, 1.1.1.215, 1.1.1.263, 1.1.1.265, 1.1.1.283, 1.1.1.71, 1.1.1.72, 1.1.1.79, 1.1.1.91
   H(+) + NADPH + acetaldehyde <-> ethanol + NADP(+)  (intracellular)
   Genes: KLLA0E19889g or KLLA0B00451g or KLLA0B09064g or KLLA0C19382g or KLLA0D12342g or KLLA0F13530g or KLLA0F18260g or KLLA0F21010g

23. ethanol:cytochrome c oxidoreductase, EC 1.1.2.8
   2 H(+) + 2 ferrocytochrome c + acetaldehyde <-> 2 ferricytochrome c + ethanol  (intracellular)
   Genes: KLLA0B00451g or KLLA0B09064g or KLLA0C19382g or KLLA0D12342g or KLLA0E19889g or KLLA0F13530g or KLLA0F18260g or KLLA0F21010g

24. ethanol:cytochrome c oxidoreductase, EC 1.1.2.7
   2 H(+) + 2 a reduced cytochrome cL + acetaldehyde <-> ethanol + 2 Cytochrome cL  (intracellular)
   Genes: KLLA0B00451g or KLLA0B09064g or KLLA0C19382g or KLLA0D12342g or KLLA0E19889g or KLLA0F13530g or KLLA0F18260g or KLLA0F21010g

25. enzyme N6-(dihydrolipoyl)lysine:NAD+ oxidoreductase, EC 1.8.1.4
   H(+) + NADH(2-) + Enzyme N6-(lipoyl)lysine <-> dihydrolipoylprotein + NAD(+)  (intracellular)
   Genes: KLLA0D11154g or KLLA0D16522g or KLLA0F04477g or KLLA0E09791g or KLLA0E16303g or KLLA0F04741g or KLLA0F09603g or KLLA0F12001g

26. ATP:D-fructose-6-phosphate 1-phosphotransferase, EC 2.7.1.11
   H(+) + D-fructofuranose 1,6-bisphosphate(4-) + ADP <-> ATP + beta-D-fructofuranose 6-phosphate(2-)  (intracellular)
   Genes: KLLA0A05544g or KLLA0F06248g or KLLA0E01211g

27. D-Fructose-1,6-bisphosphate 1-phosphohydrolase, EC 3.1.3.11
   H2O + D-fructofuranose 1,6-bisphosphate(4-) <-> beta-D-fructofuranose 6-phosphate(2-) + phosphate  (intracellular)
   Genes: KLLA0E01211g or KLLA0A05544g or KLLA0F06248g

28. alpha-D-Glucose 6-phosphate ketol-isomerase, EC 5.3.1.9
   beta-D-fructofuranose 6-phosphate(2-) <-> alpha-D-glucose 6-phosphate(2-)  (intracellular)
   Genes: KLLA0E23519g

29. alpha-D-Glucose 1-phosphate 1,6-phosphomutase, EC 5.4.2.10, 5.4.2.2, 5.4.2.5, 5.4.2.6, 5.4.2.8
   alpha-D-glucose 6-phosphate(2-) <-> alpha-D-glucose 1-phosphate(2-)  (intracellular)
   Genes: KLLA0B12694g or KLLA0D01573g

30. alpha-D-Glucose 6-phosphate ketol-isomerase, EC 5.1.3.15, 5.3.1.9
   alpha-D-glucose 6-phosphate(2-) <-> beta-D-glucose 6-phosphate(2-)  (intracellular)
   Genes: KLLA0E23519g or KLLA0C14300g

31. D-glucose-6-phosphate aldose-ketose-isomerase, EC 5.3.1.9
   beta-D-fructofuranose 6-phosphate(2-) <-> beta-D-glucose 6-phosphate(2-)  (intracellular)
   Genes: KLLA0E23519g

32. ATP:beta-D-glucose 6-phosphotransferase, EC 2.7.1.1, 2.7.1.2
   H(+) + beta-D-glucose 6-phosphate(2-) + ADP <-> beta-D-glucose + ATP  (intracellular)
   Genes: KLLA0C01155g or KLLA0D11352g

33. D-glucose 1-epimerase, EC 5.1.3.3
   beta-D-glucose <-> alpha-D-glucose  (intracellular)
   Genes: KLLA0F08415g

34. ATP:alpha-D-glucose 6-phosphotransferase, EC 2.7.1.1, 2.7.1.2
   H(+) + alpha-D-glucose 6-phosphate(2-) + ADP <-> ATP + alpha-D-glucose  (intracellular)
   Genes: KLLA0C01155g or KLLA0D11352g

35. alpha-D-Glucose 6-phosphate phosphohydrolase, EC 3.1.3.9
   H2O + alpha-D-glucose 6-phosphate(2-) <-> phosphate + alpha-D-glucose  (intracellular)
   Genes: KLLA0C01155g or KLLA0D11352g

36. Polyphosphate:D-glucose 6-phosphotransferase, EC 2.7.1.63
   an oligophosphate + alpha-D-glucose <-> an oligophosphate + alpha-D-glucose 6-phosphate(2-)  (intracellular)
   Genes: KLLA0C01155g or KLLA0D11352g

37. Polyphosphate:D-glucose 6-phosphotransferase, EC 2.7.1.63
   beta-D-glucose + an oligophosphate <-> an oligophosphate + beta-D-glucose 6-phosphate(2-)  (intracellular)
   Genes: KLLA0C01155g or KLLA0D11352g

38. ADP:D-glucose 6-phosphotransferase, EC 2.7.1.147
   H(+) + AMP + beta-D-glucose 6-phosphate(2-) <-> beta-D-glucose + ADP  (intracellular)
   Genes: KLLA0C01155g or KLLA0D11352g

39. ADP:D-glucose 6-phosphotransferase, EC 2.7.1.147
   H(+) + AMP + alpha-D-glucose 6-phosphate(2-) <-> ADP + alpha-D-glucose  (intracellular)
   Genes: KLLA0C01155g or KLLA0D11352g

40. ADP:D-fructose-6-phosphate 1-phosphotransferase, EC 2.7.1.146
   H(+) + AMP + D-fructofuranose 1,6-bisphosphate(4-) <-> ADP + beta-D-fructofuranose 6-phosphate(2-)  (intracellular)
   Genes: KLLA0A05544g or KLLA0E01211g or KLLA0F06248g

41. ATP:3-phospho-D-glycerate 1-phosphotransferase, EC 2.7.2.3
   3-phosphonato-D-glyceroyl phosphate(4-) + ADP <-> 3-phospho-D-glycerate + ATP  (intracellular)
   Genes: KLLA0A11011g

Genes: KLLA0E07569g, KLLA0C07777g, KLLA0E23057g, KLLA0F00440g, KLLA0D09999g, KLLA0E16303g, KLLA0E19889g, KLLA0B00451g, KLLA0B09064g, KLLA0C19382g, KLLA0D12342g, KLLA0F13530g, KLLA0F18260g, KLLA0F21010g, KLLA0F09603g, KLLA0F12001g, KLLA0B12584g, KLLA0F12364g, KLLA0D11154g, KLLA0E09791g, KLLA0F04741g, KLLA0F23397g, KLLA0D03696g, KLLA0A09185g, KLLA0C04081g, KLLA0C06908g, KLLA0E11859g, KLLA0E14961g, KLLA0A11858g, KLLA0F09141g, KLLA0F20988g, KLLA0F18832g, KLLA0A05544g, KLLA0F06248g, KLLA0E01211g, KLLA0E23519g, KLLA0B12694g, KLLA0D01573g, KLLA0C01155g, KLLA0D11352g, KLLA0C14300g, KLLA0F08415g, KLLA0D16522g, KLLA0F04477g, KLLA0A11011g, KLLA0A00484g, KLLA0A03333g, KLLA0D17336g, KLLA0D02640g